TCA cycle in Campylobacter concisus ATCC 33237
Subsystem of EMBL GEMs Campylobacter concisus ATCC 33237, a genome-scale metabolic model of Campylobacter concisus ATCC 33237. It holds 4 reactions and 7 genes.
The model file names no subsystems; reactions are grouped by the subsystem or pathway that their identifiers have in BiGG, VMH, KEGG or MetaCyc, so a group may be only a fragment of its pathway.

1. Pyruvate carboxylase (PC), EC 6.4.1.1
   ATP + Bicarbonate + Pyruvate -> ADP + H+ + Oxaloacetate + Phosphate  (cytosol)
   Genes: CCON33237_RS00765 or (CCON33237_RS00765 and CCON33237_RS02510)

2. Pyruvate dehydrogenase (dihydrolipoamide dehydrogenase) reversible (PDHcr), EC 1.8.1.4
   NAD+ + Dihydrolipoamide -> H+ + NADH + Lipoamide  (cytosol)
   Genes: CCON33237_RS04360

3. FRD5, EC 1.3.99.1
   Fumarate + Menaquinol 6 -> Succinate + Menaquinone 6  (cytosol)
   Genes: CCON33237_RS06895 and CCON33237_RS06885 and CCON33237_RS06890

4. MDH4, EC 1.1.99.16
   L-Malate + Menaquinone 6 -> Oxaloacetate + Menaquinol 6  (cytosol)
   Genes: CCON33237_RS07495

Genes: CCON33237_RS06895, CCON33237_RS06885, CCON33237_RS06890, CCON33237_RS07495, CCON33237_RS00765, CCON33237_RS02510, CCON33237_RS04360